One subsystem of gapfilled_cpd11416_c0 (C-CoMP-STC/GEM-mit1002), a genome-scale metabolic model of an organism or community that the file does not name: 16 reactions and 10 genes.
The model file names no subsystems; reactions are grouped by the subsystem or pathway that their identifiers have in BiGG, VMH, KEGG or MetaCyc, so a group may be only a fragment of its pathway.

1. (R)-2,3-Dihydroxy-3-methylpentanoate:NADP+ oxidoreductase (isomerizing), EC 1.1.1.86
   NADP + 2,3-Dihydroxy-3-methylvalerate <-> NADPH + H+ + (R)-3-Hydroxy-3-methyl-2-oxopentanoate  (cytosol)
   Genes: 3924

2. L-Valine:pyruvate aminotransferase, EC 2.6.1.66
   Pyruvate + L-Valine <-> L-Alanine + 3-Methyl-2-oxobutanoate  (cytosol)
   Genes: 2260

3. acetyl-CoA:3-methyl-2-oxobutanoate C-acetyltransferase (thioester-hydrolysing, carboxymethyl-forming), EC 2.3.3.13, 4.1.3.12
   H2O + Acetyl-CoA + 3-Methyl-2-oxobutanoate -> CoA + H+ + 2-Isopropylmalate  (cytosol)
   Genes: 925

4. 2-Isopropylmalate hydro-lyase, EC 4.2.1.33
   2-Isopropylmalate <-> H2O + 2-Isopropylmaleate  (cytosol)
   Genes: (922 and 923) or 923 or 922

5. 3-Isopropylmalate hydro-lyase, EC 4.2.1.33
   3-Isopropylmalate <-> H2O + 2-Isopropylmaleate  (cytosol)
   Genes: (922 and 923) or 923 or 922

6. 3-Isopropylmalate:NAD+ oxidoreductase, EC 1.1.1.85
   NAD + 3-Isopropylmalate <-> NADH + H+ + 2-isopropyl-3-oxosuccinate  (cytosol)
   Genes: 924

7. 2-Oxo-4-methyl-3-carboxypentanoate decarboxylation
   H+ + 2-isopropyl-3-oxosuccinate -> CO2 + 4MOP  (cytosol)

8. L-Isoleucine:NAD+ oxidoreductase(deaminating), EC 1.4.1.9
   H2O + NAD + L-Isoleucine <-> NADH + NH3 + H+ + 3MOP  (cytosol)
   Genes: 1120

9. (R)-2,3-Dihydroxy-3-methylpentanoate hydro-lyase, EC 4.2.1.9
   2,3-Dihydroxy-3-methylvalerate -> H2O + 3MOP  (cytosol)
   Genes: 3920

10. (2R,3S)-3-methylmalate:NAD+ oxidoreductase, EC 1.1.1.85
   NADH + CO2 + 2-Oxobutyrate <-> NAD + D-erythro-3-Methylmalate  (cytosol)
   Genes: 924

11. (R)-2,3-Dihydroxy-3-methylbutanoate:NADP+ oxidoreductase (isomerizing), EC 1.1.1.86
   NADP + 2,3-Dihydroxy-isovalerate <-> NADPH + H+ + 2-Oxo-3-hydroxyisovalerate  (cytosol)
   Genes: 3924

12. pyruvate:2-oxobutanoate acetaldehydetransferase (decarboxylating), EC 2.2.1.6
   Pyruvate + H+ + 2-Oxobutyrate -> CO2 + 2-Aceto-2-hydroxybutanoate  (cytosol)
   Genes: 487 or 488

13. (S)-2-Aceto-2-hydroxybutanoate:NADP+ oxidoreductase (isomerizing), EC 1.1.1.86, 5.4.99.3
   2-Aceto-2-hydroxybutanoate -> (R)-3-Hydroxy-3-methyl-2-oxopentanoate  (cytosol)

14. pyruvate:pyruvate acetaldehydetransferase (decarboxylating), EC 2.2.1.6, 4.1.3.18
   2 Pyruvate + H+ -> CO2 + (2S)-2-hydroxy-2-methyl-3-oxobutanoate  (cytosol)

15. rxn05109, EC 2.3.1.182
   H2O + Pyruvate + Acetyl-CoA -> CoA + H+ + D-Citramalate  (cytosol)

16. (R)-2-Methylmalate hydro-lyase, EC 4.2.1.35
   D-Citramalate <-> H2O + Citraconate  (cytosol)

Subsystem: Valine, leucine and isoleucine biosynthesis